Butanoate metabolism in Salmonella enterica subsp enterica serovar Kentucky str CVM29188
Subsystem of AGORA2 Salmonella enterica subsp enterica serovar Kentucky str CVM29188, a genome-scale metabolic model of Salmonella enterica subsp enterica serovar Kentucky str CVM29188, version 2.01. It holds 9 reactions and 9 genes.

1. (S)-3-Hydroxybutanoyl-coa[c] 3-epimerase, EC 5.1.2.3
   (S)-3-hydroxybutanoyl-CoA(4-) ⇌ (R)-3-hydroxybutanoyl-CoA(4-)  (cytosol)
   Genes: (SEKA_RS23160 or SEKA_RS16085) or (SEKA_RS23160 or SEKA_RS16085)

2. Acetyl-CoA:acetoacetyl-CoA transferase, reversible, EC 2.8.3.8
   Acetoacetyl-CoA + Acetate ⇌ Acetoacetate + Acetyl-CoA  (cytosol)
   Genes: SEKA_RS10970 and SEKA_RS10970

3. (R)-3-Hydroxybutanoate:NAD+ oxidoreductase, EC 1.1.1.30
   (R)-3-hydroxybutyrate + NAD+ ⇌ Acetoacetate + H+ + NADH  (cytosol)
   Genes: SEKA_RS18080

4. Acetyl-CoA:butyrate-CoA transferase, reversible, EC 2.8.3.8
   Acetate + Butanoyl-CoA ⇌ Acetyl-CoA + Butyrate  (cytosol)
   Genes: SEKA_RS10970 and SEKA_RS10970

5. Glutaconyl-1-CoA carboxy-lyase
   Glutaconoyl-CoA ⇌ crotonoyl-CoA(4-) + CO2  (cytosol)
   Genes: WP_001180867.1

6. acyl-CoA dehydrogenase (butanoyl-CoA), EC 1.3.8.1
   crotonoyl-CoA(4-) + H+ + NADH ⇌ Butanoyl-CoA + NAD+  (cytosol)
   Genes: SEKA_RS07030

7. glutaryl-CoA dehydrogenase, EC 1.3.8.6
   FAD + glutaryl-CoA(5-) + H+ → crotonoyl-CoA(4-) + CO2 + FADH2  (cytosol)

8. succinate-semialdehyde dehydrogenase (NAD), reversible, EC 1.2.1.16, 1.2.1.24
   H2O + NAD+ + Succinic semialdehyde ⇌ 2 H+ + NADH + Succinate  (cytosol)
   Genes: SEKA_RS11770 or SEKA_RS25615

9. succinate-semialdehyde dehydrogenase (NADP), reversible, EC 1.2.1.16
   H2O + NADP+ + Succinic semialdehyde ⇌ 2 H+ + NADPH + Succinate  (cytosol)
   Genes: SEKA_RS17465

Genes: SEKA_RS23160, SEKA_RS16085, SEKA_RS10970, SEKA_RS07030, SEKA_RS18080, WP_001180867.1, SEKA_RS11770, SEKA_RS25615, SEKA_RS17465